A KEGG organism pathway
Organism: Gardnerella vaginalis 409-05 (Prokaryotes > Bacteria > Actinomycetota > Gardnerella)
Projected from a reference pathway through KEGG orthologs, so not all of it need apply to this organism.
Only part of this genome's gene assignments is listed here.

Reactions
  Pyruvate => (S)-2-Acetolactate. (S)-2-Acetolactate + CO2 <=> 2 Pyruvate (R00226, EC 2.2.1.6). Catalysed by acetolactate synthase I/II/III large subunit: HMPREF0424_1043.
  3-Methyl-2-oxobutanoic acid <=> L-Valine. L-Valine + 2-Oxoglutarate <=> 3-Methyl-2-oxobutanoic acid + L-Glutamate (R01214, EC 2.6.1.42). Catalysed by branched-chain amino acid aminotransferase: ilvE (HMPREF0424_0858).
  2-Oxobutanoate => (S)-2-Aceto-2-hydroxybutanoate. Pyruvate + 2-Oxobutanoate <=> (S)-2-Aceto-2-hydroxybutanoate + CO2 (R08648, EC 2.2.1.6). Catalysed by acetolactate synthase I/II/III large subunit: HMPREF0424_1043.
  (S)-3-Methyl-2-oxopentanoic acid <=> L-Isoleucine. L-Isoleucine + 2-Oxoglutarate <=> (S)-3-Methyl-2-oxopentanoic acid + L-Glutamate (R02199, EC 2.6.1.42). Catalysed by branched-chain amino acid aminotransferase: ilvE.
  4-Phospho-L-aspartate => L-Aspartate 4-semialdehyde. L-Aspartate 4-semialdehyde + Orthophosphate + NADP+ <=> 4-Phospho-L-aspartate + NADPH + H+ (R02291, EC 1.2.1.11). Catalysed by aspartate-semialdehyde dehydrogenase: asd (HMPREF0424_0130).
  2-Oxoglutarate <=> L-Glutamate. L-Alanine + 2-Oxoglutarate <=> Pyruvate + L-Glutamate (R00258, EC 2.6.1.2). Catalysed by alanine-synthesizing transaminase: HMPREF0424_0819, HMPREF0424_1311.
  Links 2-Oxoglutarate + L-Phenylalanine and L-Glutamate + Phenylpyruvate. L-Phenylalanine + 2-Oxoglutarate <=> Phenylpyruvate + L-Glutamate (R00694, EC 2.6.1.1). Catalysed by aspartate aminotransferase: HMPREF0424_1220.
  Links 2-Oxoglutarate + L-Tyrosine and L-Glutamate + 3-(4-Hydroxyphenyl)pyruvate. L-Tyrosine + 2-Oxoglutarate <=> 3-(4-Hydroxyphenyl)pyruvate + L-Glutamate (R00734, EC 2.6.1.1). Catalysed by aspartate aminotransferase: HMPREF0424_1220.
  2-Oxobutanoate <=> (S)-2-Aminobutanoate. (S)-2-Aminobutanoate + 2-Oxoglutarate <=> 2-Oxobutanoate + L-Glutamate (R10991, EC 2.6.1.42). Catalysed by branched-chain amino acid aminotransferase: ilvE.
  Oxaloacetate <=> L-Aspartate. L-Aspartate + 2-Oxoglutarate <=> Oxaloacetate + L-Glutamate (R00355, EC 2.6.1.1). Catalysed by aspartate aminotransferase: HMPREF0424_1220.
  4-Methyl-2-oxopentanoate <=> L-Leucine. L-Leucine + 2-Oxoglutarate <=> 4-Methyl-2-oxopentanoate + L-Glutamate (R01090, EC 2.6.1.42). Catalysed by branched-chain amino acid aminotransferase: ilvE.
  Links 2-Oxo-5-methylthiopentanoic acid and Homomethionine. 2-Oxo-5-methylthiopentanoic acid + L-Amino acid <=> Homomethionine + 2-Oxo acid (R08622, EC 2.6.1.-). Catalysed by branched-chain amino acid aminotransferase: ilvE.
  Links 2-Oxo-6-methylthiohexanoic acid and Dihomomethionine. 2-Oxo-6-methylthiohexanoic acid + L-Amino acid <=> Dihomomethionine + 2-Oxo acid (R08626, EC 2.6.1.-). Catalysed by branched-chain amino acid aminotransferase: ilvE.

The pathway described above: 2-Oxocarboxylic acid metabolism - Gardnerella vaginalis 409-05
KEGG pathway gva01210
Class: Pathway map
